One subsystem of AGORA2 Streptococcus pneumoniae 8190 05, a genome-scale metabolic model of Streptococcus pneumoniae 8190 05, version 2.01: 21 reactions.

reaction | equation | compartment | EC | gene rule | PMID
oxidoreductase | 2-Octaprenyl-3-methyl-6-methoxy-1,4-benzoquinone + Nicotinamide adenine dinucleotide phosphate - reduced + O2 => Water + Nicotinamide adenine dinucleotide phosphate + 2-Octaprenyl-3-methyl-5-hydroxy-6-methoxy-1,4-benzoquinone | cytosol | 1.14.13.- | - | -
3-demethylubiquinone-9 3-o-methyltransferase | S-Adenosyl-L-methionine + 2-Octaprenyl-3-methyl-5-hydroxy-6-methoxy-1,4-benzoquinone <=> S-Adenosyl-L-homocysteine + Ubiquinone-8 | cytosol | 2.1.1.64 | - | -
S-adenosylmethione:2-demthylmenaquinone methyltransferase (menaquinone 7), reversed | S-Adenosyl-L-homocysteine + proton + Menaquinone 7 => 2-Demethylmenaquinone 7 + S-Adenosyl-L-methionine | cytosol | 2.1.1.163 | - | -
1,4-dihydroxy-2-naphthoate polyprenyltransferase | 2-Demethylmenaquinone 7 + Carbon dioxide + Nicotinamide adenine dinucleotide - reduced + Diphosphate => 1,4-Dihydroxy-2-naphthoate + all-trans-Heptaprenyl diphosphate + Nicotinamide adenine dinucleotide | cytosol | 2.5.1.74 | - | -
1,4-dihydroxy-2-naphthoate octaprenyltransferase | 1,4-Dihydroxy-2-naphthoate + proton + all-trans-Octaprenyl diphosphate => 2-Demethylmenaquinol 8 + Carbon dioxide + Diphosphate | cytosol | 2.5.1.74 | - | -
S-adenosylmethione:2-demthylmenaquinone methyltransferase (menaquinone 8) | 2-Demethylmenaquinone 8 + S-Adenosyl-L-methionine => S-Adenosyl-L-homocysteine + proton + Menaquinone 8 | cytosol | - | - | -
3-Dimethylubiquinonol 3-methyltransferase | 2-Octaprenyl-3-methyl-5-hydroxy-6-methoxy-1,4-benzoquinol + S-Adenosyl-L-methionine => S-Adenosyl-L-homocysteine + proton + Ubiquinol-8 | cytosol | 2.1.1.64 | - | -
2-octaprenyl-6-hydroxyphenol methylase | 2-Octaprenyl-6-hydroxyphenol + S-Adenosyl-L-methionine => 2-Octaprenyl-6-methoxyphenol + S-Adenosyl-L-homocysteine + proton | cytosol | 2.1.1.222, 2.1.1.64 | - | -
2-octaprenyl-6-methoxyphenol hydroxylase | 2-Octaprenyl-6-methoxyphenol + O2 => 2-Octaprenyl-6-methoxy-1,4-benzoquinone + Water | cytosol | 1.14.13.- | - | -
2-octaprenyl-6-methoxyphenol hydroxylase (anaerobic) | 2-Octaprenyl-6-methoxyphenol + 2 ATP + 3 Water + Nicotinamide adenine dinucleotide => 2-Octaprenyl-6-methoxy-1,4-benzoquinol + 2 ADP + 3 proton + Nicotinamide adenine dinucleotide - reduced + 2 hydrogenphosphate | cytosol | 1.14.13.- | - | -
2-Octaprenyl-6-methoxy-benzoquinol methylase | 2-Octaprenyl-6-methoxy-1,4-benzoquinol + S-Adenosyl-L-methionine => 2-Octaprenyl-3-methyl-6-methoxy- 1,4-benzoquinol + S-Adenosyl-L-homocysteine + proton | cytosol | 2.1.1.201 | - | -
2-Octaprenyl-3-methyl-6-methoxy-1,4-benzoquinol hydroxylase (anaerobic) | 2-Octaprenyl-3-methyl-6-methoxy- 1,4-benzoquinol + 2 ATP + 3 Water + Nicotinamide adenine dinucleotide => 2-Octaprenyl-3-methyl-5-hydroxy-6-methoxy-1,4-benzoquinol + 2 ADP + 3 proton + Nicotinamide adenine dinucleotide - reduced + 2 hydrogenphosphate | cytosol | 1.14.13.- | - | -
Chorismate pyruvate lyase | chorismate => 4-hydroxybenzoate + Pyruvate | cytosol | 4.1.3.40 | - | -
Hydroxybenzoate octaprenyltransferase | 4-hydroxybenzoate + all-trans-Octaprenyl diphosphate => 3-Octaprenyl-4-hydroxybenzoate + Diphosphate | cytosol | 2.5.1.39 | - | -
Octaprenyl-hydroxybenzoate decarboxylase | 3-Octaprenyl-4-hydroxybenzoate + proton => 2-Octaprenylphenol + Carbon dioxide | cytosol | 4.1.1.- | - | -
2-Octaprenylphenol hydroxylase (anaerobic) | 2-Octaprenylphenol + 2 ATP + 3 Water + Nicotinamide adenine dinucleotide => 2-Octaprenyl-6-hydroxyphenol + 2 ADP + 3 proton + Nicotinamide adenine dinucleotide - reduced + 2 hydrogenphosphate | cytosol | - | - | -
2 succinyl 6 hydroxy 2 4 cyclohexadiene 1 carboxylate synthase | 2-Oxoglutarate + proton + Isochorismate <=> 2-Succinyl-6-hydroxy-2,4-cyclohexadiene-1-carboxylate + Carbon dioxide + Pyruvate | cytosol | 4.2.99.20, 2.2.1.9 | - | -
O-succinylbenzoate-CoA synthase | 2-Succinyl-6-hydroxy-2,4-cyclohexadiene-1-carboxylate => Water + o-Succinylbenzoate | cytosol | 4.2.1.- | - | -
o-succinylbenzoate-CoA ligase | ATP + Coenzyme A + o-Succinylbenzoate => AMP + Diphosphate + O-Succinylbenzoyl-CoA | cytosol | 6.2.1.26 | - | -
naphthoate synthase | O-Succinylbenzoyl-CoA => Coenzyme A + 1,4-Dihydroxy-2-naphthoate | cytosol | 4.1.3.36 | - | -
isochorismate synthase | chorismate <=> Isochorismate | cytosol | 5.4.99.6 | - | -

Subsystem: Ubiquinone and other terpenoid-quinone biosynthesis